Pathway: Biosynthesis of cofactors - Cotesia glomerata
KEGG pathway cglo01240
Organism: Cotesia glomerata (Eukaryotes > Animals > Insects > Hymenoptera)
Projected from a reference pathway through KEGG orthologs, so not all of it need apply to this organism.
Only part of this genome's gene assignments is listed here.
Class: Pathway map

C1-unit interconversion, eukaryotes (module M00141, complete in this genome)
Step 1: Tetrahydrofolate => 5,10-Methylenetetrahydrofolate. 5,10-Methylenetetrahydrofolate + Glycine + H2O <=> Tetrahydrofolate + L-Serine (R00945, EC 2.1.2.1). Catalysed by glycine hydroxymethyltransferase: Shmt (123258603).
Step 2: 5,10-Methylenetetrahydrofolate <=> 5,10-Methenyltetrahydrofolate. 5,10-Methylenetetrahydrofolate + NADP+ <=> 5,10-Methenyltetrahydrofolate + NADPH (R01220, EC 1.5.1.5). Catalysed by methylenetetrahydrofolate dehydrogenase (NADP+) / methenyltetrahydrofolate cyclohydrolase / formyltetrahydrofolate synthetase: pug (123271392). Alternatively: 5,10-Methylenetetrahydrofolate + NAD+ <=> 5,10-Methenyltetrahydrofolate + NADH (R01218, EC 1.5.1.15). Catalysed by methylenetetrahydrofolate dehydrogenase(NAD+) / 5,10-methenyltetrahydrofolate cyclohydrolase: Nmdmc (123269930).
Step 3: 5,10-Methenyltetrahydrofolate <=> 10-Formyltetrahydrofolate. 5,10-Methenyltetrahydrofolate + H2O <=> 10-Formyltetrahydrofolate + H+ (R01655, EC 3.5.4.9). Catalysed by methylenetetrahydrofolate dehydrogenase (NADP+) / methenyltetrahydrofolate cyclohydrolase / formyltetrahydrofolate synthetase: pug; methylenetetrahydrofolate dehydrogenase(NAD+) / 5,10-methenyltetrahydrofolate cyclohydrolase: Nmdmc.
Step 4: 10-Formyltetrahydrofolate => Tetrahydrofolate. Tetrahydrofolate + Formate + ATP <=> ADP + Orthophosphate + 10-Formyltetrahydrofolate (R00943, EC 6.3.4.3). Catalysed by methylenetetrahydrofolate dehydrogenase (NADP+) / methenyltetrahydrofolate cyclohydrolase / formyltetrahydrofolate synthetase: pug.

Coenzyme A biosynthesis, pantothenate => CoA (module M00120, complete in this genome)
Step 1: Pantothenate => D-4'-Phosphopantothenate. ATP + Pantothenate <=> ADP + D-4'-Phosphopantothenate (R03018, EC 2.7.1.33). Catalysed by type II pantothenate kinase: fbl (123262740).
Step 2: D-4'-Phosphopantothenate => (R)-4'-Phosphopantothenoyl-L-cysteine. ATP + D-4'-Phosphopantothenate + L-Cysteine <=> AMP + Diphosphate + (R)-4'-Phosphopantothenoyl-L-cysteine (R04230, EC 6.3.2.51). Catalysed by phosphopantothenate---cysteine ligase (ATP): Ppcs (123269391).
Step 3: (R)-4'-Phosphopantothenoyl-L-cysteine => Pantetheine 4'-phosphate. (R)-4'-Phosphopantothenoyl-L-cysteine <=> Pantetheine 4'-phosphate + CO2 (R03269, EC 4.1.1.36). Catalysed by phosphopantothenoylcysteine decarboxylase: Ppcdc (123264662).
Step 4: Pantetheine 4'-phosphate => Dephospho-CoA. ATP + Pantetheine 4'-phosphate <=> Diphosphate + Dephospho-CoA (R03035, EC 2.7.7.3). Catalysed by phosphopantetheine adenylyltransferase / dephospho-CoA kinase: Ppat-Dpck (123264810).
Step 5: Dephospho-CoA => CoA. ATP + Dephospho-CoA <=> ADP + CoA (R00130, EC 2.7.1.24). Catalysed by phosphopantetheine adenylyltransferase / dephospho-CoA kinase: Ppat-Dpck.

Molybdenum cofactor biosynthesis, GTP => molybdenum cofactor (module M00880, complete in this genome)
Step 1: GTP => (8S)-3',8-Cyclo-7,8-dihydroguanosine 5'-triphosphate. GTP + S-Adenosyl-L-methionine + Reduced acceptor <=> (8S)-3',8-Cyclo-7,8-dihydroguanosine 5'-triphosphate + 5'-Deoxyadenosine + L-Methionine + Acceptor (R09394, EC 4.1.99.22). Catalysed by GTP 3',8-cyclase / cyclic pyranopterin monophosphate synthase: Mocs1 (123269546).
Step 2: (8S)-3',8-Cyclo-7,8-dihydroguanosine 5'-triphosphate => Precursor Z. (8S)-3',8-Cyclo-7,8-dihydroguanosine 5'-triphosphate + H2O <=> Precursor Z + Diphosphate (R11372, EC 4.6.1.17). Catalysed by GTP 3',8-cyclase / cyclic pyranopterin monophosphate synthase: Mocs1.
Step 3: Precursor Z => Molybdopterin. Precursor Z + 2 Thiocarboxy-[sulfur-carrier protein] <=> Molybdopterin + 2 Sulfur-carrier protein (R09395, EC 2.8.1.12). Catalysed by molybdopterin synthase catalytic subunit: Mocs2B (123274244).
Step 4: Molybdopterin => Adenylated molybdopterin. ATP + Molybdopterin <=> Diphosphate + Adenylated molybdopterin (R09726, EC 2.7.7.75). Catalysed by gephyrin: cin (123264363).
Step 5: Adenylated molybdopterin => Molybdoenzyme molybdenum cofactor. Adenylated molybdopterin + Molybdate <=> Molybdoenzyme molybdenum cofactor + AMP + H2O (R09735, EC 2.10.1.1). Catalysed by gephyrin: cin.

Adenine ribonucleotide biosynthesis, IMP => ADP,ATP (module M00049, complete in this genome)
Step 1: IMP => N6-(1,2-Dicarboxyethyl)-AMP. GTP + IMP + L-Aspartate <=> GDP + Orthophosphate + N6-(1,2-Dicarboxyethyl)-AMP (R01135, EC 6.3.4.4). Catalysed by adenylosuccinate synthase: Adss (123274897).
Step 2: N6-(1,2-Dicarboxyethyl)-AMP => AMP. N6-(1,2-Dicarboxyethyl)-AMP <=> Fumarate + AMP (R01083, EC 4.3.2.2). Catalysed by adenylosuccinate lyase: Adsl (123269472).
Step 3: AMP => ADP. ATP + AMP <=> 2 ADP (R00127, EC 2.7.4.3). Catalysed by adenylate kinase: 123272800; adenylate kinase: Ak6 (123259555). Alternatively: Nucleoside triphosphate + AMP <=> NDP + ADP (R00333, EC 2.7.4.10). Catalysed by nucleoside-triphosphate--adenylate kinase: Ak3 (123263079).
Step 4: ADP => ATP. Reaction R00331.

Lipoic acid biosynthesis, animals and bacteria, octanoyl-ACP => dihydrolipoyl-H => dihydrolipoyl-E2 (module M00883, complete in this genome)
Step 1: Octanoyl-[acp] => [Glycine cleavage system H]-N6-octanoyl-L-lysine. Octanoyl-[acp] + Glycine cleavage system H <=> [Glycine cleavage system H]-N6-octanoyl-L-lysine + Acyl-carrier protein (R12428, EC 2.3.1.181). Catalysed by lipoyl(octanoyl) transferase 2: Lipt2 (123266254).
Step 2: [Glycine cleavage system H]-N6-octanoyl-L-lysine => Dihydrolipoylprotein. [Glycine cleavage system H]-N6-octanoyl-L-lysine + [Fe-S] cluster scaffold protein carrying a [4Fe-4S]2+ cluster + 2 S-Adenosyl-L-methionine + 2 Reduced [2Fe-2S] ferredoxin + 8 H+ <=> Dihydrolipoylprotein + [Fe-S] cluster scaffold protein + 2 Hydrogen sulfide + 4 Fe2+ + 2 L-Methionine + 2 5'-Deoxyadenosine + 2 Oxidized [2Fe-2S] ferredoxin (R12424, EC 2.8.1.8). Catalysed by lipoyl synthase: Las (123263998).
Step 3: Dihydrolipoylprotein => Enzyme N6-(dihydrolipoyl)lysine. Dihydrolipoylprotein + Lipoyl-carrier protein E2 <=> Glycine cleavage system H + Enzyme N6-(dihydrolipoyl)lysine (R12432, EC 2.3.1.204). Catalysed by lipoyltransferase 1: Lipt1 (123274934).

Heme biosynthesis, plants and bacteria, glutamate => heme (module M00121, partly present)
Step 1: L-Glutamate => L-Glutamyl-tRNA(Glu). tRNA(Glu) + L-Glutamate + ATP <=> L-Glutamyl-tRNA(Glu) + Diphosphate + AMP (R05578, EC 6.1.1.17). Catalysed by glutamyl-tRNA synthetase: GluRS-m (123263047); bifunctional glutamyl/prolyl-tRNA synthetase: GluProRS (123271799).
Step 2: L-Glutamyl-tRNA(Glu) => (S)-4-Amino-5-oxopentanoate. Reaction R04109.
Step 3: (S)-4-Amino-5-oxopentanoate => 5-Aminolevulinate. Reaction R02272.
Step 4: 5-Aminolevulinate => Porphobilinogen. Reaction R00036.
Step 5: Porphobilinogen => Hydroxymethylbilane. 4 Porphobilinogen + H2O <=> Hydroxymethylbilane + 4 Ammonia (R00084, EC 2.5.1.61). Catalysed by hydroxymethylbilane synthase: l(3)02640 (123268517).
Step 6: Hydroxymethylbilane => Uroporphyrinogen III. Hydroxymethylbilane <=> Uroporphyrinogen III + H2O (R03165, EC 4.2.1.75). Catalysed by uroporphyrinogen-III synthase: Uros1 (123259446).
Step 7: Uroporphyrinogen III => Coproporphyrinogen III. Uroporphyrinogen III <=> Coproporphyrinogen III + 4 CO2 (R03197, EC 4.1.1.37). Catalysed by uroporphyrinogen decarboxylase: Urod (123267430).
Step 8: Coproporphyrinogen III => Protoporphyrinogen IX. Coproporphyrinogen III + Oxygen <=> Protoporphyrinogen IX + 2 CO2 + 2 H2O (R03220, EC 1.3.3.3). Catalysed by coproporphyrinogen III oxidase: Coprox (123271190).
Step 9: Protoporphyrinogen IX => Protoporphyrin. Protoporphyrinogen IX + 3 Oxygen <=> Protoporphyrin + 3 Hydrogen peroxide (R03222, EC 1.3.3.4). Catalysed by protoporphyrinogen/coproporphyrinogen III oxidase: Ppox (123265108).
Step 10: Protoporphyrin => Heme. Protoporphyrin + Fe2+ <=> Heme + 2 H+ (R00310, EC 4.98.1.1). Catalysed by protoporphyrin/coproporphyrin ferrochelatase: FeCH (123270473).

Ascorbate biosynthesis, animals, glucose-1P => ascorbate (module M00129, partly present)
Step 1: D-Glucose 1-phosphate => UDP-glucose. UTP + D-Glucose 1-phosphate <=> Diphosphate + UDP-glucose (R00289, EC 2.7.7.9). Catalysed by UTP--glucose-1-phosphate uridylyltransferase: UGP (123273226).
Step 2: UDP-glucose => UDP-glucuronate. UDP-glucose + H2O + 2 NAD+ <=> UDP-glucuronate + 2 NADH + 2 H+ (R00286, EC 1.1.1.22). Catalysed by UDPglucose 6-dehydrogenase: sgl (123259787).
Step 3: UDP-glucuronate => beta-D-Glucuronoside. UDP-glucuronate + ROH <=> UDP + beta-D-Glucuronoside (R01383, EC 2.4.1.17). Catalysed by glucuronosyltransferase: 123264137, 123265813, 123269165, 123270505, 123270508, 123270510.
Step 4: beta-D-Glucuronoside => D-Glucuronate. H2O + beta-D-Glucuronoside <=> D-Glucuronate + Alcohol (R01478, EC 3.2.1.31). Catalysed by beta-glucuronidase: 123264621.
Step 5: D-Glucuronate => L-Gulonate. L-Gulonate + NADP+ <=> D-Glucuronate + NADPH + H+ (R01481, EC 1.1.1.2). Catalysed by alcohol dehydrogenase (NADP+): 123264626, 123274903.
Step 6: L-Gulonate => L-Gulono-1,4-lactone. L-Gulono-1,4-lactone + H2O <=> L-Gulonate (R02933, EC 3.1.1.17). Catalysed by gluconolactonase: 123260470.
Step 7: L-Gulono-1,4-lactone => Ascorbate. Reaction R03184 then R00647 or R10053.

De novo pyrimidine biosynthesis, glutamine (+ PRPP) => UMP (module M00051, partly present)
Step 1: L-Glutamine => Carbamoyl phosphate. 2 ATP + L-Glutamine + HCO3- + H2O <=> 2 ADP + Orthophosphate + L-Glutamate + Carbamoyl phosphate (R00575, EC 6.3.5.5). Catalysed by carbamoyl-phosphate synthase / aspartate carbamoyltransferase / dihydroorotase: rudimentary (123274218).
Step 2: Carbamoyl phosphate => N-Carbamoyl-L-aspartate. Carbamoyl phosphate + L-Aspartate <=> Orthophosphate + N-Carbamoyl-L-aspartate (R01397, EC 2.1.3.2). Catalysed by carbamoyl-phosphate synthase / aspartate carbamoyltransferase / dihydroorotase: rudimentary.
Step 3: N-Carbamoyl-L-aspartate => (S)-Dihydroorotate. (S)-Dihydroorotate + H2O <=> N-Carbamoyl-L-aspartate (R01993, EC 3.5.2.3). Catalysed by carbamoyl-phosphate synthase / aspartate carbamoyltransferase / dihydroorotase: rudimentary.
Step 4: (S)-Dihydroorotate => Orotate. (S)-Dihydroorotate + Quinone <=> Orotate + Hydroquinone (R01868, EC 1.3.5.2). Catalysed by dihydroorotate dehydrogenase: Dhod (123275289).
Step 5: Orotate + 5-Phospho-alpha-D-ribose 1-diphosphate => Orotidine 5'-phosphate. Orotidine 5'-phosphate + Diphosphate <=> Orotate + 5-Phospho-alpha-D-ribose 1-diphosphate (R01870, EC 2.4.2.10). Catalysed by uridine monophosphate synthetase: r-l (123258630).
Step 6: Orotidine 5'-phosphate => UMP. Orotidine 5'-phosphate <=> UMP + CO2 (R00965, EC 4.1.1.23). Catalysed by uridine monophosphate synthetase: r-l.

Ubiquinone biosynthesis, eukaryotes, 4-hydroxybenzoate + polyprenyl-PP => ubiquinone (module M00128, partly present)
Step 1: 4-Hydroxybenzoate + all-trans-Polyprenyl diphosphate => 4-Hydroxy-3-polyprenylbenzoate. all-trans-Polyprenyl diphosphate + 4-Hydroxybenzoate <=> 4-Hydroxy-3-polyprenylbenzoate + Diphosphate (R05000, EC 2.5.1.39). Catalysed by 4-hydroxybenzoate polyprenyltransferase: Coq2 (123272072).
Step 2: 4-Hydroxy-3-polyprenylbenzoate => 3,4-Dihydroxy-5-polyprenylbenzoate. 4-Hydroxy-3-polyprenylbenzoate + 2 Reduced [2Fe-2S] ferredoxin + Oxygen + 2 H+ <=> 3,4-Dihydroxy-5-polyprenylbenzoate + 2 Oxidized [2Fe-2S] ferredoxin + H2O (R08770, EC 1.14.15.45). Catalysed by 4-hydroxy-3-polyprenylbenzoate 5-hydroxylase / 2-methoxy-6-polyprenylphenol 4-hydroxylase: Coq6 (123262837).
Step 3: 3,4-Dihydroxy-5-polyprenylbenzoate => 3-Methoxy-4-hydroxy-5-polyprenylbenzoate. 3,4-Dihydroxy-5-polyprenylbenzoate + S-Adenosyl-L-methionine <=> 3-Methoxy-4-hydroxy-5-polyprenylbenzoate + S-Adenosyl-L-homocysteine (R08771, EC 2.1.1.114). Catalysed by polyprenyldihydroxybenzoate methyltransferase / 3-demethylubiquinol 3-O-methyltransferase: Coq3 (123262473).
Step 4: 3-Methoxy-4-hydroxy-5-polyprenylbenzoate => 2-Polyprenyl-6-methoxyphenol. Reaction R08772.
Step 5: 2-Polyprenyl-6-methoxyphenol => 2-Methoxy-6-all-trans-polyprenyl-1,4-benzoquinol. 2-Polyprenyl-6-methoxyphenol + 2 Reduced [2Fe-2S] ferredoxin + Oxygen + 2 H+ <=> 2-Methoxy-6-all-trans-polyprenyl-1,4-benzoquinol + 2 Oxidized [2Fe-2S] ferredoxin + H2O (R13426, EC 1.14.15.46). Catalysed by 4-hydroxy-3-polyprenylbenzoate 5-hydroxylase / 2-methoxy-6-polyprenylphenol 4-hydroxylase: Coq6.
Step 6: 2-Methoxy-6-all-trans-polyprenyl-1,4-benzoquinol => 5-Methoxy-2-methyl-3-(all-trans-polyprenyl)benzene-1,4-diol. Reaction R09737.
Step 7: 5-Methoxy-2-methyl-3-(all-trans-polyprenyl)benzene-1,4-diol => 2-Polyprenyl-3-methyl-6-methoxy-1,4-benzoquinone. Reaction R13456.
Step 8: 2-Polyprenyl-3-methyl-6-methoxy-1,4-benzoquinone => 2-Polyprenyl-3-methyl-5-hydroxy-6-methoxy-1,4-benzoquinone. 2-Polyprenyl-3-methyl-6-methoxy-1,4-benzoquinone + NADH + Oxygen <=> 2-Polyprenyl-3-methyl-5-hydroxy-6-methoxy-1,4-benzoquinone + NAD+ + H2O (R13408, EC 1.14.13.253). Catalysed by 3-demethoxyubiquinone 3-hydroxylase (NADH): Coq7 (123266599).
Step 9: 2-Polyprenyl-3-methyl-5-hydroxy-6-methoxy-1,4-benzoquinone => Ubiquinone. 2-Polyprenyl-3-methyl-5-hydroxy-6-methoxy-1,4-benzoquinone + S-Adenosyl-L-methionine <=> Ubiquinone + S-Adenosyl-L-homocysteine (R08781, EC 2.1.1.64). Catalysed by polyprenyldihydroxybenzoate methyltransferase / 3-demethylubiquinol 3-O-methyltransferase: Coq3.

Heme biosynthesis, bacteria, glutamyl-tRNA => coproporphyrin III => heme (module M00926, partly present)
Step 1: L-Glutamyl-tRNA(Glu) => (S)-4-Amino-5-oxopentanoate. Reaction R04109.
Step 2: (S)-4-Amino-5-oxopentanoate => 5-Aminolevulinate. Reaction R02272.
Step 3: 5-Aminolevulinate => Porphobilinogen. Reaction R00036.
Step 4: Porphobilinogen => Hydroxymethylbilane. Reaction R00084 (l(3)02640), as in step 5 of module M00121.
Step 5: Hydroxymethylbilane => Uroporphyrinogen III. Reaction R03165 (Uros1), as in step 6 of module M00121.
Step 6: Uroporphyrinogen III => Coproporphyrinogen III. Reaction R03197 (Urod), as in step 7 of module M00121.
Step 7: Coproporphyrinogen III => Coproporphyrin III. Coproporphyrinogen III + 3 Oxygen <=> Coproporphyrin III + 3 Hydrogen peroxide (R04178, EC 1.3.3.15). Catalysed by protoporphyrinogen/coproporphyrinogen III oxidase: Ppox.
Step 8: Coproporphyrin III => Fe-coproporphyrin III. Fe-coproporphyrin III + 2 H+ <=> Coproporphyrin III + Fe2+ (R11329, EC 4.99.1.9). Catalysed by protoporphyrin/coproporphyrin ferrochelatase: FeCH.
Step 9: Fe-coproporphyrin III => Heme. Reaction R11522.

Lipoic acid biosynthesis, plants and bacteria, octanoyl-ACP => dihydrolipoyl-E2/H (module M00881, partly present)
Step 1: Octanoyl-[acp] => [Lipoyl-carrier protein E2]-N6-octanoyl-L-lysine. Octanoyl-[acp] + Lipoyl-carrier protein E2 <=> [Lipoyl-carrier protein E2]-N6-octanoyl-L-lysine + Acyl-carrier protein (R12427, EC 2.3.1.181). Catalysed by lipoyltransferase 1: Lipt1.
Step 2: [Lipoyl-carrier protein E2]-N6-octanoyl-L-lysine => Enzyme N6-(dihydrolipoyl)lysine. [Lipoyl-carrier protein E2]-N6-octanoyl-L-lysine + [Fe-S] cluster scaffold protein carrying a [4Fe-4S]2+ cluster + 2 S-Adenosyl-L-methionine + 2 Reduced [2Fe-2S] ferredoxin + 8 H+ <=> Enzyme N6-(dihydrolipoyl)lysine + [Fe-S] cluster scaffold protein + 2 Hydrogen sulfide + 4 Fe2+ + 2 L-Methionine + 2 5'-Deoxyadenosine + 2 Oxidized [2Fe-2S] ferredoxin (R12423, EC 2.8.1.8). Catalysed by lipoyl synthase: Las.
Step 3: From the substrate of step 1: Octanoyl-[acp] => [Glycine cleavage system H]-N6-octanoyl-L-lysine. Reaction R12428 (Lipt2), as in step 1 of module M00883.
Step 4: [Glycine cleavage system H]-N6-octanoyl-L-lysine => Dihydrolipoylprotein. Reaction R12424 (Las), as in step 2 of module M00883.

Pyrimidine ribonucleotide biosynthesis, UMP => UDP/UTP,CDP/CTP (module M00052, partly present)
Step 1: UMP <=> UDP. ATP + UMP <=> ADP + UDP (R00158, EC 2.7.4.14). Catalysed by UMP-CMP kinase: Dak1 (123271661).
Step 2: UDP <=> UTP. Reaction R00156.
Step 3: UTP => CTP. ATP + UTP + Ammonia <=> ADP + Orthophosphate + CTP (R00571, EC 6.3.4.2). Catalysed by CTP synthase: Ctps (123264152). Alternatively: ATP + UTP + L-Glutamine + H2O <=> ADP + Orthophosphate + CTP + L-Glutamate (R00573, EC 6.3.4.2). Catalysed by CTP synthase: Ctps.
Step 4: CTP <=> CDP. Reaction R00570.

Further reactions
* Malonyl-[acp] methyl ester => 3-Ketoglutaryl-[acp] methyl ester. Malonyl-[acp] methyl ester + Malonyl-[acyl-carrier protein] <=> 3-Ketoglutaryl-[acp] methyl ester + CO2 + Acyl-carrier protein (R10115, EC 2.3.1.179). Catalysed by 3-oxoacyl-[acyl-carrier-protein] synthase II: 123265578.
* Glutaryl-[acp] methyl ester => 3-Ketopimeloyl-[acp] methyl ester. Glutaryl-[acp] methyl ester + Malonyl-[acyl-carrier protein] <=> 3-Ketopimeloyl-[acp] methyl ester + CO2 + Acyl-carrier protein (R10119, EC 2.3.1.179). Catalysed by 3-oxoacyl-[acyl-carrier-protein] synthase II: 123265578.
* Riboflavin => FMN. ATP + Riboflavin <=> ADP + FMN (R00549, EC 2.7.1.26). Catalysed by riboflavin kinase: Rfk (123261128).
* FMN => FAD. ATP + FMN <=> Diphosphate + FAD (R00161, EC 2.7.7.2). Catalysed by FAD synthetase: 123265754, 123275423.
* 5-Methoxy-2-methyl-3-(all-trans-polyprenyl)benzene-1,4-diol => 3-Demethylubiquinol. 5-Methoxy-2-methyl-3-(all-trans-polyprenyl)benzene-1,4-diol + Reduced acceptor + Oxygen <=> 3-Demethylubiquinol + Acceptor + H2O (R12067, EC 1.14.99.60). Catalysed by 3-demethoxyubiquinol 3-hydroxylase: Coq7.
* Cob(II)yrinate a,c diamide => Adenosyl cobyrinate a,c diamide. 2 ATP + 2 Cob(II)yrinate a,c diamide + [Reduced NADPH---hemoprotein reductase] <=> 2 Triphosphate + 2 Adenosyl cobyrinate a,c diamide + [Oxidized NADPH---hemoprotein reductase] (R12184, EC 2.5.1.17). Catalysed by cob(I)alamin adenosyltransferase: 123265258.
* L-Tryptophan => L-Formylkynurenine. L-Tryptophan + Oxygen <=> L-Formylkynurenine (R00678, EC 1.13.11.11). Catalysed by tryptophan 2,3-dioxygenase: vermilion (123262251).
* L-Formylkynurenine => L-Kynurenine. L-Formylkynurenine + H2O <=> Formate + L-Kynurenine (R01959, EC 3.5.1.9). Catalysed by arylformamidase: KFase (123272691).
* L-Kynurenine => 3-Hydroxy-L-kynurenine. L-Kynurenine + Oxygen + NADPH + H+ <=> 3-Hydroxy-L-kynurenine + NADP+ + H2O (R01960, EC 1.14.13.9). Catalysed by kynurenine 3-monooxygenase: cn (123275447).
* Deamino-NAD+ => NAD+. ATP + Deamino-NAD+ + L-Glutamine + H2O <=> AMP + Diphosphate + NAD+ + L-Glutamate (R00257, EC 6.3.5.1). Catalysed by NAD+ synthase (glutamine-hydrolysing): Nadsyn (123270457).
* D-Fructose 6-phosphate => D-Mannose 6-phosphate. D-Mannose 6-phosphate <=> D-Fructose 6-phosphate (R00772, EC 5.3.1.8). Catalysed by mannose-6-phosphate isomerase: Mpi (123261132).
* D-Mannose 1-phosphate => GDP-mannose. GTP + D-Mannose 1-phosphate <=> Diphosphate + GDP-mannose (R00885, EC 2.7.7.13). Catalysed by mannose-1-phosphate guanylyltransferase: Gmppa (123267617), Gmppb (123274819).
* Glycine => 5-Aminolevulinate. Succinyl-CoA + Glycine <=> 5-Aminolevulinate + CoA + CO2 (R00830, EC 2.3.1.37). Catalysed by 5-aminolevulinate synthase: Alas (123259635).
* Dihydropteroate => Dihydrofolate. ATP + Dihydropteroate + L-Glutamate <=> ADP + Orthophosphate + Dihydrofolate (R02237, EC 6.3.2.17). Catalysed by folylpolyglutamate synthase: Fpgs1 (123271472).
* Dihydrofolate <=> Tetrahydrofolate. Tetrahydrofolate + NAD+ <=> Dihydrofolate + NADH + H+ (R00936, EC 1.5.1.3). Catalysed by dihydrofolate reductase: Dhfr (123263410).
* Dihydrofolate <=> Tetrahydrofolate. Tetrahydrofolate + NADP+ <=> Dihydrofolate + NADPH + H+ (R00939, EC 1.5.1.3). Catalysed by dihydrofolate reductase: Dhfr.
* 2-Oxo-3-hydroxy-4-phosphobutanoate <=> O-Phospho-4-hydroxy-L-threonine. O-Phospho-4-hydroxy-L-threonine + 2-Oxoglutarate <=> 2-Oxo-3-hydroxy-4-phosphobutanoate + L-Glutamate (R05085, EC 2.6.1.52). Catalysed by phosphoserine aminotransferase: 123275153.
* Thiamin monophosphate => Thiamine. Thiamin monophosphate + H2O <=> Thiamine + Orthophosphate (R02135, EC 3.1.3.1). Catalysed by alkaline phosphatase: 123264570, Alp4 (123268982), 123269919.
* Thiamine => Thiamin diphosphate. ATP + Thiamine <=> AMP + Thiamin diphosphate (R00619, EC 2.7.6.2). Catalysed by thiamine pyrophosphokinase: 123264848.
* L-Valine <=> 3-Methyl-2-oxobutanoic acid. L-Valine + 2-Oxoglutarate <=> 3-Methyl-2-oxobutanoic acid + L-Glutamate (R01214, EC 2.6.1.42). Catalysed by branched-chain amino acid aminotransferase: Bcat (123271279).
* 3-Aminopropanal => beta-Alanine. 3-Aminopropanal + NAD+ + H2O <=> beta-Alanine + NADH + H+ (R00904, EC 1.2.1.3). Catalysed by aldehyde dehydrogenase (NAD+): Aldh (123258575), 123261675, 123261676, 123261677, 123261678.
* L-Glutamate => gamma-L-Glutamyl-L-cysteine. ATP + L-Glutamate + L-Cysteine <=> ADP + Orthophosphate + gamma-L-Glutamyl-L-cysteine (R00894, EC 6.3.2.2). Catalysed by glutamate---cysteine ligase catalytic subunit: 123260661; glutamate---cysteine ligase regulatory subunit: Gclm (123259205).
* 7,8-Dihydroneopterin 3'-triphosphate => 7,8-Dihydroneopterin. 7,8-Dihydroneopterin 3'-triphosphate + 3 H2O <=> 7,8-Dihydroneopterin + 3 Orthophosphate (R04620, EC 3.1.3.1). Catalysed by alkaline phosphatase: 123264570, Alp4, 123269919.
* Phylloquinol => Vitamin K1 epoxide. Gla protein + Vitamin K1 epoxide + H2O <=> Gla protein precursor + Phylloquinol + CO2 + Oxygen (R05144, EC 4.1.1.90). Catalysed by vitamin K-dependent gamma-carboxylase: GC (123272631).
* Vitamin K1 epoxide => Phylloquinone. Phylloquinone + Oxidized dithiothreitol + H2O <=> Vitamin K1 epoxide + Dithiothreitol (R03511, EC 1.17.4.4). Catalysed by vitamin-K-epoxide reductase (warfarin-sensitive): Vkor (123271579).
* Heme => Heme O. Heme + H2O + trans,trans-Farnesyl diphosphate <=> Heme O + Diphosphate (R07411, EC 2.5.1.141). Catalysed by heme o synthase: Cox10 (123264691).
* Heme O => Heme A. Heme O + H2O + 2 Acceptor <=> Heme A + 2 Reduced acceptor (R07412, EC 1.17.99.9). Catalysed by heme a synthase: 123262807.
* GTP => 7,8-Dihydroneopterin 3'-triphosphate. GTP + H2O <=> 7,8-Dihydroneopterin 3'-triphosphate + Formate (R00424, EC 3.5.4.16). Catalysed by GTP cyclohydrolase IA: Pu (123260092).
* 7,8-Dihydroneopterin 3'-triphosphate => 6-Pyruvoyltetrahydropterin. 7,8-Dihydroneopterin 3'-triphosphate <=> 6-Pyruvoyltetrahydropterin + Triphosphate (R04286, EC 4.2.3.12). Catalysed by 6-pyruvoyltetrahydropterin/6-carboxytetrahydropterin synthase: purple (123270338).
* Menaquinol => 2,3-Epoxymenaquinone. 2,3-Epoxymenaquinone + Gla protein + H2O <=> Menaquinol + Gla protein precursor + CO2 + Oxygen (R09991, EC 4.1.1.90). Catalysed by vitamin K-dependent gamma-carboxylase: GC.
* 2,3-Epoxymenaquinone => Menaquinone. 2,3-Epoxymenaquinone + Dithiothreitol <=> Menaquinone + Oxidized dithiothreitol + H2O (R09992, EC 1.17.4.4). Catalysed by vitamin-K-epoxide reductase (warfarin-sensitive): Vkor.
* Dihydrofolate <=> Folate. Dihydrofolate + NAD+ <=> Folate + NADH + H+ (R02235, EC 1.5.1.3). Catalysed by dihydrofolate reductase: Dhfr.
* Folate => Tetrahydrofolate. Tetrahydrofolate + 2 NAD+ <=> Folate + 2 NADH + 2 H+ (R00937, EC 1.5.1.3). Catalysed by dihydrofolate reductase: Dhfr.
* Tetrahydrofolate <=> THF-L-glutamate. ATP + Tetrahydrofolate + L-Glutamate <=> ADP + Orthophosphate + THF-L-glutamate (R00942, EC 6.3.2.17). Catalysed by folylpolyglutamate synthase: Fpgs1.
* Folate => Tetrahydrofolate. Tetrahydrofolate + 2 NADP+ <=> Folate + 2 NADPH + 2 H+ (R00940, EC 1.5.1.3). Catalysed by dihydrofolate reductase: Dhfr.
* Dihydrofolate <=> Folate. Dihydrofolate + NADP+ <=> Folate + NADPH + H+ (R02236, EC 1.5.1.3). Catalysed by dihydrofolate reductase: Dhfr.
* Enzyme N6-(dihydrolipoyl)lysine <=> Enzyme N6-(lipoyl)lysine. Enzyme N6-(dihydrolipoyl)lysine + NAD+ <=> Enzyme N6-(lipoyl)lysine + NADH + H+ (R07618, EC 1.8.1.4). Catalysed by dihydrolipoyl dehydrogenase: 123260378.
* Pyridoxal <=> Pyridoxal phosphate. Pyridoxal phosphate + H2O <=> Pyridoxal + Orthophosphate (R00173, EC 3.1.3.74). Catalysed by pyridoxal phosphate phosphatase PHOSPHO2: 123260432.
* Pyridoxal <=> Pyridoxal phosphate. ATP + Pyridoxal <=> ADP + Pyridoxal phosphate (R00174, EC 2.7.1.35). Catalysed by pyridoxine kinase: Pdxk (123273508).
* L-Methionine => S-Adenosyl-L-methionine. Orthophosphate + Diphosphate + S-Adenosyl-L-methionine <=> ATP + L-Methionine + H2O (R00177, EC 2.5.1.6). Catalysed by S-adenosylmethionine synthetase: Sam-S (123263836).
* Nicotinate => Nicotinate D-ribonucleotide. Nicotinate D-ribonucleotide + Diphosphate + ADP + Orthophosphate <=> Nicotinate + 5-Phospho-alpha-D-ribose 1-diphosphate + ATP + H2O + H+ (R01724, EC 6.3.4.21). Catalysed by nicotinate phosphoribosyltransferase: Naprt (123260677).
* Cob(I)alamin => Cobamide coenzyme. ATP + Cob(I)alamin <=> Triphosphate + Cobamide coenzyme (R01492, EC 2.5.1.17). Catalysed by cob(I)alamin adenosyltransferase: 123265258.
* Pyridoxine <=> Pyridoxine phosphate. ATP + Pyridoxine <=> ADP + Pyridoxine phosphate (R01909, EC 2.7.1.35). Catalysed by pyridoxine kinase: Pdxk.
* Pyridoxine <=> Pyridoxine phosphate. Pyridoxine + Orthophosphate <=> Pyridoxine phosphate + H2O (R01911, EC 3.1.3.74). Catalysed by pyridoxal phosphate phosphatase PHOSPHO2: 123260432.
* 3-(4-Hydroxyphenyl)pyruvate => Homogentisate. 3-(4-Hydroxyphenyl)pyruvate + Oxygen <=> Homogentisate + CO2 (R02521, EC 1.13.11.27). Catalysed by 4-hydroxyphenylpyruvate dioxygenase: Hpd (123265612).
* L-Cysteine => [Enzyme]-S-sulfanylcysteine. [Enzyme]-cysteine + L-Cysteine <=> [Enzyme]-S-sulfanylcysteine + L-Alanine (R07460, EC 2.8.1.7). Catalysed by cysteine desulfurase: Nfs1 (123260545).
* 7,8-Dihydrobiopterin => Tetrahydrobiopterin. Tetrahydrobiopterin + NADP+ <=> 7,8-Dihydrobiopterin + NADPH + H+ (R11765, EC 1.5.1.3). Catalysed by dihydrofolate reductase: Dhfr.
* THF-polyglutamate <=> THF-polyglutamate. ATP + THF-polyglutamate(n) + L-Glutamate <=> ADP + Orthophosphate + THF-polyglutamate(n+1) (R04241, EC 6.3.2.17). Catalysed by folylpolyglutamate synthase: Fpgs1.
* THF-polyglutamate => Tetrahydrofolate. THF-polyglutamate + (n-1) H2O <=> Tetrahydrofolate + (n-1) L-Glutamate (R04242, EC 3.4.19.9). Catalysed by gamma-glutamyl hydrolase: 123268800.

Modules complete in this genome
* Adenine ribonucleotide biosynthesis, IMP => ADP,ATP (M00049)
* C1-unit interconversion, eukaryotes (M00141)
* Coenzyme A biosynthesis, pantothenate => CoA (M00120)
* Tetrahydrobiopterin biosynthesis, GTP => BH4 (M00842)
* Lipoic acid biosynthesis, eukaryotes, octanoyl-ACP => dihydrolipoyl-H (M00882)
* Lipoic acid biosynthesis, animals and bacteria, octanoyl-ACP => dihydrolipoyl-H => dihydrolipoyl-E2 (M00883)
* Molybdenum cofactor biosynthesis, GTP => molybdenum cofactor (M00880)
